Pathway: Ascorbate and aldarate metabolism - Paenibacillus sp. E222
KEGG pathway pezz00053
Organism: Paenibacillus sp. E222 (Prokaryotes > Bacteria > Bacilli > Paenibacillus)
Genes are placed on KEGG's reference pathway by orthology. The organism may not use every step.
Class: Metabolism > Carbohydrate metabolism

Reactions:
  UDP-glucose => UDP-glucuronate. UDP-glucose + H2O + 2 NAD+ <=> UDP-glucuronate + 2 NADH + 2 H+ (R00286, EC 1.1.1.22). Catalysed by UDPglucose 6-dehydrogenase: HW560_31890.
  beta-D-Glucuronoside => D-Glucuronate. H2O + beta-D-Glucuronoside <=> D-Glucuronate + Alcohol (R01478, EC 3.2.1.31). Catalysed by beta-glucuronidase: HW560_22215.
  L-Ribulose 5-phosphate <=> D-Xylulose 5-phosphate (R05850, EC 5.1.3.4). Catalysed by L-ribulose-5-phosphate 4-epimerase: HW560_05920.
  D-Glucuronolactone <=> D-Glucarate. D-Glucuronolactone + NAD+ + 2 H2O <=> D-Glucarate + NADH + H+ (R02957, EC 1.2.1.3). Catalysed by aldehyde dehydrogenase (NAD+): HW560_18890, HW560_22475.
  2,5-Dioxopentanoate <=> 2-Oxoglutarate. 2,5-Dioxopentanoate + NADP+ + H2O <=> 2-Oxoglutarate + NADPH + H+ (R00264, EC 1.2.1.3). Catalysed by aldehyde dehydrogenase (NAD+): HW560_18890, HW560_22475.
  D-Galacturonate => D-Galactaro-1,5-lactone. D-Galacturonate + NAD+ <=> D-Galactaro-1,5-lactone + NADH + H+ (R10841, EC 1.1.1.203). Catalysed by uronate dehydrogenase: HW560_03080, HW560_03510.
  2-Dehydro-3-deoxy-D-xylonate <=> 2,5-Dioxopentanoate. 2-Dehydro-3-deoxy-D-xylonate <=> 2,5-Dioxopentanoate + H2O (R09186, EC 4.2.1.141). Catalysed by 2-dehydro-3-deoxy-D-arabinonate dehydratase: HW560_32995.
